Biosynthesis of unsaturated fatty acids - Alteromonas sp. B31-7
KEGG pathway altb01040
Organism: Alteromonas sp. B31-7 (Prokaryotes > Bacteria > other Gammaproteobacteria > Alteromonas)
Genes are placed on KEGG's reference pathway by orthology. The organism may not use every step.
Only part of this genome's gene assignments is listed here.
Class: Metabolism > Lipid metabolism

[Reactions]
Palmitoyl-CoA => Hexadecanoic acid. Palmitoyl-CoA + H2O <=> CoA + Hexadecanoic acid (R01274, EC 3.1.2.20). Catalysed by acyl-CoA thioesterase II: tesB (IUA53_09410).
